# Cardiolipin Biosynthesis CL(20:5(5Z,8Z,11Z,14Z,17Z)/22:6(4Z,7Z,10Z,13Z,16Z,19Z)/16:0/22:6(4Z,7Z,10Z,13Z,16Z,19Z)) (SMP0344005)

Organism: Mus musculus
Category: Metabolite Pathway / Metabolic

## Description
Cardiolipin (CL) is an important component of the inner mitochondrial membrane where it constitutes about 20% of the total lipid composition. It is essential for the optimal function of numerous enzymes that are involved in mitochondrial energy metabolism (Wikipedia). Cardiolipin biosynthesis occurs mainly in the mitochondria, but there also exists an alternative synthesis route for CDP-diacylglycerol that takes place in the endoplasmic reticulum. This second route may supplement this pathway. All membrane-localized enzymes are coloured dark green in the image. First, dihydroxyacetone phosphate (or glycerone phosphate) from glycolysis is used by the cytosolic enzyme glycerol-3-phosphate dehydrogenase [NAD(+)] to synthesize sn-glycerol 3-phosphate. Second, the mitochondrial outer membrane enzyme glycerol-3-phosphate acyltransferase esterifies an acyl-group to the sn-1 position of sn-glycerol 3-phosphate to form 1-acyl-sn-glycerol 3-phosphate (lysophosphatidic acid or LPA). Third, the enzyme 1-acyl-sn-glycerol-3-phosphate acyltransferase converts LPA into phosphatidic acid (PA or 1,2-diacyl-sn-glycerol 3-phosphate) by esterifying an acyl-group to the sn-2 position of the glycerol backbone. PA is then transferred to the inner mitochondrial membrane to continue cardiolipin synthesis. Fourth, magnesium-dependent phosphatidate cytidylyltransferase catalyzes the conversion of PA into CDP-diacylglycerol. Fifth, CDP-diacylglycerol--glycerol-3-phosphate 3-phosphatidyltransferase synthesizes phosphatidylglycerophosphate (PGP). Sixth, phosphatidylglycerophosphatase and protein-tyrosine phosphatase dephosphorylates PGP to form phosphatidylglycerol (PG). Last, cardiolipin synthase catalyzes the synthesis of cardiolipin by transferring a phosphatidyl group from a second CDP-diacylglycerol to PG. It requires a divalent metal cation cofactor.

## Proteins
Glycerol-3-phosphate dehydrogenase [NAD(+)], cytoplasmic (Gpd1, P13707); Glycerol-3-phosphate dehydrogenase [NAD(+)], cytoplasmic (Gpd1, Q5DTS5); 1-Acyl-sn-glycerol-3-phosphate acyltransferase epsilon (Agpat5, Q9D1E8); 1-acyl-sn-glycerol-3-phosphate acyltransferase epsilon (Agpat5, Q8CGN6); Phosphatidate cytidylyltransferase 2 (Cds2, Q99L43); Phosphatidate cytidylyltransferase 2 (Cds2, Q6NSU1); CDP-diacylglycerol--glycerol-3-phosphate 3-phosphatidyltransferase, mitochondrial (Pgs1, Q8BHF7); CDP-diacylglycerol--glycerol-3-phosphate 3-phosphatidyltransferase, mitochondrial (Pgs1, Q8R4R7); Phosphatidylglycerophosphatase and protein-tyrosine phosphatase 1 (Ptpmt1, Q66GT5); Phosphatidylglycerophosphatase and protein-tyrosine phosphatase 1 (Ptpmt1, Q9D622); Glycerol-3-phosphate acyltransferase; Cardiolipin synthase

## Genes in the diagram
Gpam, Crls1

## Metabolites
CDP-DG(16:0/22:6(4Z,7Z,10Z,13Z,16Z,19Z)); Coenzyme A; Cytidine monophosphate; Cytidine triphosphate; Dihydroxyacetone phosphate; Docosahexaenoyl-CoA; Eicosapentaenoyl-CoA; Glycerol 3-phosphate; Hydrogen Ion; LysoPA(20:5(5Z,8Z,11Z,14Z,17Z)/0:0); NAD; NADH; PA(20:5(5Z,8Z,11Z,14Z,17Z)/22:6(4Z,7Z,10Z,13Z,16Z,19Z)); PG(16:0/16:0); Phosphate; Pyrophosphate; Water

## Reactions among these elements
1. Dihydroxyacetone phosphate + NADH => Glycerol 3-phosphate + NAD; catalysed by Glycerol-3-phosphate dehydrogenase [NAD(+)], cytoplasmic (Gpd1)
2. Eicosapentaenoyl-CoA + Glycerol 3-phosphate => Coenzyme A + LysoPA(20:5(5Z,8Z,11Z,14Z,17Z)/0:0); catalysed by Glycerol-3-phosphate acyltransferase (Gpam)
3. LysoPA(20:5(5Z,8Z,11Z,14Z,17Z)/0:0) + Docosahexaenoyl-CoA => Coenzyme A + PA(20:5(5Z,8Z,11Z,14Z,17Z)/22:6(4Z,7Z,10Z,13Z,16Z,19Z)); catalysed by 1-Acyl-sn-glycerol-3-phosphate acyltransferase epsilon

## References
PMID 3027100, PMID 3755721, PMID 3015943, PMID 1721057, PMID 16682971, PMID 16141072